GCF_964239715.1 (pascalaldo/bigg_models_data): Membrane Lipid Metabolism
Organism: an organism or community that the file does not name
10 reactions and 13 genes.
The model file names no subsystems; reactions are grouped by the subsystem or pathway that their identifiers have in BiGG, VMH, KEGG or MetaCyc, so a group may be only a fragment of its pathway.

- 2 Acetyl-CoA <=> Acetoacetyl-CoA + CoA in the cytosol. Acetyl-CoA C-acetyltransferase (EC 2.3.1.9), encoded by CLOINNGCF_964239715_10230 or CLOINNGCF_964239715_10235. Rhea 21036, 21037; KEGG R00238; MetaNetX MNXR95194.
- Acetyl-CoA + Decanoyl-CoA (n-C10:0CoA) <=> 3-Oxododecanoyl-CoA + CoA in the cytosol. Acetyl-CoA C-acyltransferase (decanoyl-CoA) (r) (EC 2.3.1.9), no gene assigned. MetaNetX MNXR95199.
- Acetyl-CoA + ATP + Bicarbonate => ADP + H+ + Malonyl CoA + Phosphate in the cytosol. Acetyl-CoA carboxylase (EC 6.4.1.2), encoded by CLOINNGCF_964239715_05525 or CLOINNGCF_964239715_05530 or (CLOINNGCF_964239715_05525 and CLOINNGCF_964239715_05540) or (CLOINNGCF_964239715_05530 and CLOINNGCF_964239715_05540) or (CLOINNGCF_964239715_05535 and CLOINNGCF_964239715_05540) or (CLOINNGCF_964239715_05525 and CLOINNGCF_964239715_05530 and CLOINNGCF_964239715_05535) or (CLOINNGCF_964239715_01255 and CLOINNGCF_964239715_05525 and CLOINNGCF_964239715_05530 and CLOINNGCF_964239715_05535) or (CLOINNGCF_964239715_01255 and CLOINNGCF_964239715_05530 and CLOINNGCF_964239715_05535 and CLOINNGCF_964239715_05540) or (CLOINNGCF_964239715_05525 and CLOINNGCF_964239715_05530 and CLOINNGCF_964239715_05535 and CLOINNGCF_964239715_05540). Rhea 11308, 11309; KEGG R00742; MetaNetX MNXR95219.
- Acyl carrier protein + Malonyl CoA <=> CoA + Malonyl-[acyl-carrier protein] in the cytosol. Malonyl-CoA-ACP transacylase (EC 2.3.1.-, 2.3.1.0, 2.3.1.39, 2.3.1.85, 2.3.1.86), encoded by CLOINNGCF_964239715_05520 and CLOINNGCF_964239715_05560. KEGG R01626; MetaNetX MNXR101421.
- Crotonoyl-CoA + FADH2 => Butanoyl-CoA + FAD in the cytosol. Acyl-CoA dehydrogenase (butanoyl-CoA), encoded by CLOINNGCF_964239715_10240 or CLOINNGCF_964239715_10245 or CLOINNGCF_964239715_10250.
- FAD + Hexanoyl-CoA (n-C6:0CoA) <=> FADH2 + Trans-Hex-2-enoyl-CoA in the cytosol. Acyl-CoA dehydrogenase (hexanoyl-CoA) (EC 1.3.99.3), no gene assigned. MetaNetX MNXR95303.
- FAD + Tetradecanoyl-CoA (n-C14:0CoA) <=> FADH2 + Trans-Tetradec-2-enoyl-CoA in the cytosol. Acyl-CoA dehydrogenase (tetradecanoyl-CoA) (EC 1.3.3.6, 1.3.8.7, 1.3.8.8, 1.3.8.9, 1.3.99.-, 1.3.99.3), no gene assigned. Rhea 28358, 28359; KEGG R03990; MetaNetX MNXR95300.
- Tetradecenoyl-CoA (n-C14:1CoA) <=> Trans-Tetradec-2-enoyl-CoA in the cytosol. 3-cis-2-trans-enoyl-CoA isomerase (EC 5.3.3.8), no gene assigned. MetaNetX MNXR96940.
- Hexadecenoyl-CoA (n-C16:1CoA) <=> Trans-Hexadec-2-enoyl-CoA in the cytosol. 3-cis-2-trans-enoyl-CoA isomerase (EC 5.3.3.8), no gene assigned. MetaNetX MNXR96941.
- (S)-3-Hydroxybutanoyl-CoA + NAD+ => Acetoacetyl-CoA + H+ + NADH in the cytosol. 3-hydroxyacyl-CoA dehydrogenase (acetoacetyl-CoA) (EC 1.1.1.35), encoded by CLOINNGCF_964239715_10255. Rhea 30799, 30800; KEGG R01975; MetaNetX MNXR100541.